Miscellaneous in Salmonella enterica subsp enterica serovar Montevideo str 4441 H
Subsystem of AGORA2 Salmonella enterica subsp enterica serovar Montevideo str 4441 H, a genome-scale metabolic model of Salmonella enterica subsp enterica serovar Montevideo str 4441 H, version 2.01. It holds 17 reactions and 28 genes.

1. ADP:alpha-D-aldose-1-phosphate adenylyltransferase
   ADP + beta-L-Aldose 1-phosphate <-> ADP-aldose + phosphate  (cytosol)
   Genes: WP_001092259.1

2. Amide hydrolase
   Amide + H2O <-> R total + Ammonium  (cytosol)
   Genes: SEEM41H_RS20800 or WP_000800206.1

3. cyclic 2,3-diphosphoglycerate synthase
   2,3-bisphosphonato-D-glycerate(5-) + ATP + H+ <-> ADP + Cyclic 2,3-bisphospho-D-glycerate + phosphate  (cytosol)
   Genes: WP_001219244.1 or SEEM41H_RS00860

4. D-Glyceraldehyde 3-phosphate phosphatase
   L-arginine + Glyceraldehyde 3-phosphate <-> H+ + L-N2-(2-Carboxyethyl)arginine + phosphate  (cytosol)
   Genes: SEEM41H_RS05430 or WP_000357288.1

5. Carboxylic Acid Dissociation, EC 4.2.1.1
   CO2 + H2O <-> H+ + Bicarbonate  (cytosol)
   Genes: SEEM41H_RS19105 or WP_000651590.1
   MetaNetX MNXR2856

6. Peptidylproline Cis-Trans-Isomerase, EC 5.2.1.8
   Peptidylproline-(Omega=0) <-> Peptidylproline-(Omega=180)  (cytosol)
   Genes: WP_000861341.1 or WP_000969427.1
   Rhea 16240; KEGG R04273

7. Histone Acetyltransferase, EC 2.3.1.48
   Histone-N6-Acetyl-L-Lysine + CoA <-> Histone-L-Lysine + Acetyl-CoA  (cytosol)
   Genes: WP_000965733.1
   Rhea 21995; KEGG R03552

8. Aminoacyl-tRNA Aminoacylhydrolase, EC 3.1.1.29
   N-Substituted-Aminoacyl-tRNA + H2O -> N-Substituted-Amino-Acid + tRNA  (cytosol)
   Genes: SEEM41H_RS19705
   Rhea 54451; KEGG R04238

9. 2-Oxo-acid carboxy-lyase
   2-Oxocarboxylate + H+ <-> Aldehyde + CO2  (cytosol)
   Genes: SEEM41H_RS02140

10. primary_alcohol:NAD+ oxidoreductase
   Primary alcohol + NAD+ <-> Aldehyde + H+ + NADH  (cytosol)
   Genes: SEEM41H_RS09700 or SEEM41H_RS09035 or WP_000152558.1 or SEEM41H_RS10655 or WP_000645184.1

11. alcohol:NAD+ oxidoreductase
   2-Hydroxymethylnaphthalene + NAD+ <-> 2-Naphthaldehyde + H+ + NADH  (cytosol)
   Genes: SEEM41H_RS10655 or WP_000645184.1 or SEEM41H_RS09700 or SEEM41H_RS09035 or WP_000152558.1

12. alcohol:NAD+ oxidoreductase
   1-Hydroxymethylnaphthalene + NAD+ <-> 1-Naphthaldehyde + H+ + NADH  (cytosol)
   Genes: WP_000152558.1 or SEEM41H_RS09035 or SEEM41H_RS09700 or WP_000645184.1 or SEEM41H_RS10655

13. Orthophosphoric-monoester phosphohydrolase (alkaline optimum)
   H2O + Phosphate monoester <-> H+ + alcohol + phosphate  (cytosol)
   Genes: WP_000985570.1 or WP_000217910.1

14. NAD+:peptide-diphthamide N-(ADP-D-ribosyl)transferase
   NAD+ + Peptide diphthamide <-> H+ + Nicotinamide + Peptide N-(ADP-D-ribosyl)diphthamide  (cytosol)
   Genes: WP_000477840.1 or SEEM41H_RS18090

15. [Acetyl-CoA carboxylase] phosphate phosphohydrolase
   [Acetyl-CoA carboxylase] phosphate + H2O <-> [Acetyl-CoA carboxylase] + H+ + phosphate  (cytosol)
   Genes: WP_000482224.1

16. Peroxidase (Multiple Substrates), EC 1.11.1.21, 1.11.1.6, 1.11.1.7
   Hydrogen peroxide + methanol -> formaldehyde + 2 H2O  (cytosol)
   Genes: (SEEM41H_RS20830 or SEEM41H_RS16060 or WP_000019114.1) or (SEEM41H_RS20830 or WP_000244731.1)
   Rhea 30694; KEGG R00602; MetaNetX MNXR103159

17. Secondary_alcohol:NAD+ oxidoreductase
   Secondary alcohol + NAD+ <-> H+ + Ketone + NADH  (cytosol)
   Genes: SEEM41H_RS09035 or SEEM41H_RS09700 or WP_000152558.1 or SEEM41H_RS10655 or WP_000645184.1